Exchange and demand reactions in Pluralibacter gergoviae
Subsystem of KBase model GCF_000757785.1, a genome-scale metabolic model of Pluralibacter gergoviae. It holds 151 reactions.

Boundary reactions, extracellular space, leaves the system: Gly-Gln; L-Serine; Menaquinone 8; Amylotriose; GLCN; BET; Gly-Cys; D-Alanine; L-Aspartate; GABA; Cytosine; D-Mannitol; Ubiquinone-8; L-methionine R-oxide; Sulfoacetate; hexanesulfonate; Acetoacetate; Gly-Met; Taurine; Cyanate; Spermidine; Maltohexaose; L-Cysteate; gly-asp-L; Vitamin B12; N-Acetyl-D-glucosamine; CELB; L-Alanine; Fumarate; Butyrate; Gly-Phe; Ornithine; Thyminose; Glycerol-3-phosphate; Isethionate; Thiamin; D-Methionine; Phenylpropanoate; Sorbitol; Hg2+; Sucrose; Maltose; 2-Demethylmenaquinol 8; MOPS; Ala-His; Uracil; Ursin; Cys-Gly; H2S2O3; Menaquinol 8; L-Malate; L-Glutamine; L-Valine; Ala-Gln; Cd2+; Cbl; L-alanylglycine; D-Galacturonate; Ala-Leu; LACT; L-Methionine S-oxide; L-Glutamate; GLUM; L-Histidine; L-Arabinose; Pb; L-Methionine; PAN; Allantoin; Arsenate; CO2; Succinate; Vitamin B12r; L-Arginine; Gly-Tyr; Galactose; (R)-3-Hydroxybutanoate; ala-L-asp-L; Gly-Leu; methanesulfonate; L-Lysine; ala-L-glu-L; Ferrichrome; gly-glu-L; met-L-ala-L; Glucuronate; ocdca; L-Tyrosine; Palmitate; L-Tryptophan; Xylose; D-Galactonate; Aminoethanol; L-Leucine; Ubiquinol-8; 4-Hydroxy-benzylalcohol; D-Ribose; Arsenite; gly-pro-L; Myristic acid; Glycerol; PPi; Putrescine; TRHL; Cadaverine; L-Proline; ethanesulfonate; Glycine; Salicin; L-Isoleucine; Dulcose; D-Mannose; L-Phenylalanine; L-Lactate; XAN; 2-Oxoglutarate; Nicotinamide ribonucleotide; HYXN; D-Serine; L-Rhamnose; butanesulfonate; Choline; Formate; ala-L-Thr-L; Fe(III)dicitrate; gly-asn-L; Citrate; D-Fructose; 2-Demethylmenaquinone 8.
Boundary reactions, extracellular space, both ways: Fe2+; Ni2+; Ca2+; O2; H+; Sulfate; Mn2+; Cl-; fe3; K+; Co2+; Phosphate; Cu2+; Zn2+; Mg; D-Glucose; NH3; Na+; H2O.
Boundary reactions, cytosol, leaves the system: Biomass; glycogen(n-1); S-Adenosyl-4-methylthio-2-oxobutanoate.